1262799.0 (lanl/friendlyNets): Biotin metabolism
Organism: Clostridium sp. CAG:354
4 reactions and 1 gene.
The model file names no subsystems; reactions are grouped by the subsystem or pathway that their identifiers have in BiGG, VMH, KEGG or MetaCyc, so a group may be only a fragment of its pathway.

1. Biotin:CoA ligase (AMP-forming), EC 6.2.1.11, 6.3.4.10, 6.3.4.11
   BIOT + ATP => PPi + Biotinyl-5-AMP  (cytosol)
   Genes: CDE10518.1

2. Biotinyl-5'-AMP:apo-[carboxylase] ligase (AMP-forming), EC 6.3.4.10, 6.3.4.11, 6.3.4.15
   Biotinyl-5-AMP + Apo-[carboxylase] <=> AMP + H+ + Holo-[carboxylase]  (cytosol)
   Genes: CDE10518.1

3. S-Adenosyl-L-methionine:8-amino-7-oxononanoate aminotransferase, EC 2.6.1.62
   8-Amino-7-oxononanoate + S-Adenosyl-L-methionine => 7-8-Diaminononanoate + S-Adenosyl-4-methylthio-2-oxobutanoate  (cytosol)

4. 7,8-Diaminononanoate:carbon-dioxide cyclo-ligase, EC 6.3.3.3
   ATP + CO2 + 7-8-Diaminononanoate => ADP + Phosphate + 3 H+ + Dethiobiotin  (cytosol)